Purine synthesis in Enterococcus casseliflavus EC20
Subsystem of AGORA2 Enterococcus casseliflavus EC20, a genome-scale metabolic model of Enterococcus casseliflavus EC20, version 2.01. It holds 11 reactions and 19 genes.

1. adenylsuccinate lyase (ADSL1r), EC 4.3.2.2
   N6-(1,2-Dicarboxyethyl)-AMP <=> AMP + Fumarate  (cytosol)
   Genes: (ECBG_RS0104920 or purB [WP_005231933.1]) or (ECBG_RS0104920 or purB [WP_005231933.1])
   Rhea 16856; KEGG R01083; MetaNetX MNXR95493

2. adenylosuccinate lyase (ADSL2r), EC 4.3.2.2
   (S)-2-[5-Amino-1-(5-phospho-D-ribosyl)imidazole-4-carboxamido]succinate <=> 5-Amino-1-(5-Phospho-D-ribosyl)imidazole-4-carboxamide + Fumarate  (cytosol)
   Genes: (purB [WP_005231933.1] or ECBG_RS0104920) or (ECBG_RS0104920 or purB [WP_005231933.1])
   MetaNetX MNXR95494

3. Phosphoribosylaminoimidazolecarboxamide Formyltransferase (AICART), EC 2.1.2.3
   10-Formyltetrahydrofolate + 5-Amino-1-(5-Phospho-D-ribosyl)imidazole-4-carboxamide <=> 5-Formamido-1-(5-phospho-D-ribosyl)imidazole-4-carboxamide + 5,6,7,8-Tetrahydrofolate  (cytosol)
   Genes: ECBG_RS0104865 and ECBG_RS0104865
   Rhea 22195; KEGG R04560; MetaNetX MNXR95639

4. IMP Cyclohydrolase (IMPC), EC 2.1.2.3, 3.5.4.10
   Water + IMP <=> 5-Formamido-1-(5-phospho-D-ribosyl)imidazole-4-carboxamide  (cytosol)
   Genes: ECBG_RS0104865 and ECBG_RS0104865
   Rhea 18448; KEGG R01127; MetaNetX MNXR100783

5. Glutamine Phosphoribosyldiphosphate Amidotransferase (GLUPRT), EC 2.4.2.14
   L-glutamine + Water + 5-Phospho-alpha-D-ribose 1-diphosphate => L-glutamate + Diphosphate + 5-Phospho-beta-D-ribosylamine  (cytosol)
   Genes: (WP_015509887.1 or ECBG_RS0104880) or (ECBG_RS0101760 or WP_015509488.1)
   Rhea 14908; KEGG R01072; MetaNetX MNXR100287

6. phosphoribosylglycinamide synthetase (PRAGS), EC 6.3.4.13
   ATP + Glycine + 5-Phospho-beta-D-ribosylamine => ADP + N1-(5-Phospho-D-ribosyl)glycinamide + proton + hydrogenphosphate  (cytosol)
   Genes: ECBG_RS0104860 or WP_015509883.1
   MetaNetX MNXR69784

7. phosphoribosylglycinamide formyltransferase, irreversible (GARFTi), EC 2.1.2.2
   10-Formyltetrahydrofolate + N1-(5-Phospho-D-ribosyl)glycinamide => N2-Formyl-N1-(5-phospho-D-ribosyl)glycinamide + proton + 5,6,7,8-Tetrahydrofolate  (cytosol)
   Genes: (ECBG_RS0104870 or WP_015509885.1) or (ECBG_RS0104870 or WP_015509885.1)
   MetaNetX MNXR2551

8. Phosphoribosylformylglycinamidine Synthase (PRFGS), EC 6.3.5.3
   ATP + N2-Formyl-N1-(5-phospho-D-ribosyl)glycinamide + L-glutamine + Water => ADP + 2-(Formamido)-N1-(5-phospho-D-ribosyl)acetamidine + L-glutamate + proton + hydrogenphosphate  (cytosol)
   Genes: ECBG_RS0104895 and ECBG_RS0104890 and ECBG_RS0104885
   MetaNetX MNXR103165

9. phosphoribosylaminoimidazole synthase (PRAIS), EC 6.3.3.1
   ATP + 2-(Formamido)-N1-(5-phospho-D-ribosyl)acetamidine => ADP + 5-amino-1-(5-phospho-D-ribosyl)imidazole + 2 proton + hydrogenphosphate  (cytosol)
   Genes: (WP_015509886.1 or ECBG_RS0104875) or (ECBG_RS0104875 or WP_015509886.1)
   MetaNetX MNXR103157

10. Phosphoribosylaminoimidazole carboxylase (AIRC4), EC 4.1.1.21
   5-amino-1-(5-phospho-D-ribosyl)imidazole + ATP + Bicarbonate => 5-amino-1-(5-phospho-D-ribosyl)imidazole-4-carboxylate + ADP + proton + hydrogenphosphate  (cytosol)
   Genes: ECBG_RS0104930 and ECBG_RS0104925
   MetaNetX MNXR79878

11. phosphoribosylaminoimidazolesuccinocarboxamide synthase (PRASCSi), EC 6.3.2.6
   5-amino-1-(5-phospho-D-ribosyl)imidazole-4-carboxylate + L-aspartate + ATP => (S)-2-[5-Amino-1-(5-phospho-D-ribosyl)imidazole-4-carboxamido]succinate + ADP + proton + hydrogenphosphate  (cytosol)
   Genes: ECBG_RS0104900 or (ECBG_RS0104875 or WP_015509886.1)
   MetaNetX MNXR103158